phospholipid biosynthesis CL(15:0cyclo/15:0cyclo/16:1(9Z)/19:0cycv8c) (PW001075)

Organism: Escherichia coli K-12 MG1655
Source: ECMDB

Proteins
1-acyl-sn-glycerol-3-phosphate acyltransferase (plsC, b3018, P26647); Acyl carrier protein (acpP, b1094, P0A6A8); CDP-diacylglycerol--glycerol-3-phosphate 3-phosphatidyltransferase (pgsA, b1912, P0ABF8); CDP-diacylglycerol--serine O-phosphatidyltransferase (pssA, b2585, P23830); Cardiolipin synthase C (clsC, b1046, P75919); Glycerol-3-phosphate acyltransferase (plsB, b4041, P0A7A7); Glycerol-3-phosphate dehydrogenase [NAD(P)+] (gpsA, b3608, P0A6S7); Phosphatidate cytidylyltransferase (cdsA, b0175, P0ABG1); Phosphatidylglycerophosphatase A (pgpA, b0418, P18200); Phosphatidylglycerophosphatase B (pgpB, b1278, P0A924); Phosphatidylserine decarboxylase proenzyme (psd, b4160, P0A8K1)

Metabolites
CDP-DG(19:1(9Z)/18:1(9Z)); CL(15:0cyclo/15:0cyclo/16:1(9Z)/19:0cycv8c); Carbon dioxide; Coenzyme A; Cytidine monophosphate; Cytidine triphosphate; DG(19:1(9Z)/18:1(9Z)/0:0); Dihydroxyacetone phosphate; Ethanolamine; Glycerol 3-phosphate; Hydrogen ion; L-Serine; LPA(18:1(9Z)/0:0); NADP; NADPH; Octadecenoyl-CoA (N-C18:1CoA); PE(15:0/19:iso); PG(15:0/16:1); PG(16:1(9Z)/16:1(9Z)); PGP(16:1(9Z)/16:1(9Z)); PGP(18:1(9Z)/18:1(9Z)); PS(15:0/19:iso); PS(19:iso/18:1(9Z)); Phosphate; Pyrophosphate; Stearoyl-CoA; Water

Reactions of these enzymes among the pathway's metabolites
1. Dihydroxyacetone phosphate + Hydrogen Ion + NADPH => NADP + Glycerol 3-phosphate; enzyme: Glycerol-3-phosphate dehydrogenase [NAD(P)+] (gpsA)
2. DG(19:1(9Z)/18:1(9Z)/0:0) + Hydrogen Ion + Cytidine triphosphate => Pyrophosphate + CDP-DG(19:1(9Z)/18:1(9Z)); enzyme: Phosphatidate cytidylyltransferase (cdsA)
3. CDP-DG(19:1(9Z)/18:1(9Z)) + Glycerol 3-phosphate => Hydrogen Ion + Cytidine monophosphate + PGP(18:1(9Z)/18:1(9Z)); enzyme: CDP-diacylglycerol--glycerol-3-phosphate 3-phosphatidyltransferase (pgsA)
4. Water + PGP(16:1(9Z)/16:1(9Z)) => Phosphate + PG(16:1(9Z)/16:1(9Z)); enzyme: Phosphatidylglycerophosphatase A (pgpA), Phosphatidylglycerophosphatase B (pgpB)